gapfilled_cpd00220_c0 (C-CoMP-STC/GEM-mit1002): Folate biosynthesis
Organism: an organism or community that the file does not name
17 reactions and 18 genes.
The model file names no subsystems; reactions are grouped by the subsystem or pathway that their identifiers have in BiGG, VMH, KEGG or MetaCyc, so a group may be only a fragment of its pathway.

1. 5,6,7,8-tetrahydrobiopterin:NAD+ oxidoreductase (rxn01313_c0), EC 1.5.1.34, 1.6.99.7
   NADH + H+ + Dihydrobiopterin ⇌ NAD + Tetrahydrobiopterin  (cytosol)
   Genes: 826

2. 5,6,7,8-tetrahydrobiopterin:NADP+ oxidoreductase (rxn01314_c0), EC 1.5.1.34
   NADPH + H+ + Dihydrobiopterin ⇌ NADP + Tetrahydrobiopterin  (cytosol)
   Genes: 826

3. chorismate:L-glutamine aminotransferase (rxn01257_c0), EC 2.6.1.85
   L-Glutamine + Chorismate ⇌ L-Glutamate + ADC  (cytosol)
   Genes: 1929 or 423

4. 7,8-dihydropteroate:L-glutamate ligase (ADP-forming) (rxn01603_c0), EC 6.3.2.12, 6.3.2.17
   ATP + L-Glutamate + Dihydropteroate → ADP + Phosphate + H+ + Dihydrofolate  (cytosol)
   Genes: 2442 and 2442

5. Tetrahydrofolate:L-glutamate gamma-ligase (ADP-forming) (rxn00689_c0), EC 6.3.2.17
   ATP + L-Glutamate + Tetrahydrofolate → ADP + Phosphate + H+ + THF-L-glutamate  (cytosol)
   Genes: 2442

6. 4-amino-4-deoxychorismate pyruvate-lyase (rxn03841_c0), EC 4.1.3.38
   ADC → Pyruvate + H+ + ABEE  (cytosol)
   Genes: 1667

7. 2-amino-4-hydroxy-6-hydroxymethyl-7,8-dihydropteridine-diphosphate:4-aminobenzoate 2-amino-4-hydroxydihydropteridine-6-methenyltransferase (rxn02201_c0), EC 2.5.1.15
   ABEE + 2-Amino-4-hydroxy-6-hydroxymethyl-7-8-dihydropteridinediphosphate → PPi + H+ + Dihydropteroate  (cytosol)
   Genes: 3572 or 721 or 1789

8. 2-amino-4-hydroxy-6-hydroxymethyl-7,8-dihydropteridine:4-aminobenzoate 2-amino-4-hydroxydihydropteridine-6-methenyltransferase (rxn02200_c0), EC 2.5.1.15
   ABEE + 6-hydroxymethyl dihydropterin ⇌ H2O + Dihydropteroate  (cytosol)
   Genes: 3572 or 721 or 1789

9. GTP 8,9-hydrolase (rxn00302_c0), EC 3.5.4.16
   H2O + GTP → Formamidopyrimidine nucleoside triphosphate  (cytosol)
   Genes: 3740 or 3636

10. formamidopyrimidine nucleoside triphosphate amidohydrolase (rxn03419_c0), EC 3.5.4.16
   H2O + Formamidopyrimidine nucleoside triphosphate ⇌ Formate + H+ + 2,5-Diaminopyrimidine nucleoside triphosphate  (cytosol)
   Genes: 3740 or 3636

11. 2,5-Diaminopyrimidine nucleoside triphosphate mutase (rxn03421_c0), EC 3.5.4.16
   2,5-Diaminopyrimidine nucleoside triphosphate ⇌ 2,5-Diamino-6-(5'-triphosphoryl-3',4'-trihydroxy-2'-oxopentyl)- amino-4-oxopyrimidine  (cytosol)
   Genes: 3740 or 3636

12. 2-Amino-4-hydroxy-6-(erythro-1,2,3-trihydroxypropyl) dihydropteridine triphosphate hydrolase (rxn03174_c0), EC 3.5.4.16
   2,5-Diamino-6-(5'-triphosphoryl-3',4'-trihydroxy-2'-oxopentyl)- amino-4-oxopyrimidine → H2O + 7,8-Dihydroneopterin 3'-triphosphate  (cytosol)
   Genes: 3740 or 1893 or 3636

13. Dihydroneopterin triphosphate pyrophosphatase (rxn03173_c0), EC 3.6.1.-, 3.6.1.67
   H2O + 7,8-Dihydroneopterin 3'-triphosphate → PPi + 2 H+ + Dihydroneopterin phosphate  (cytosol)
   Genes: 1290

14. 2-Amino-4-hydroxy-6-(erythro-1,2,3-trihydroxypropyl) dihydropteridine triphosphate phosphohydrolase (alkaline optimum) (rxn03167_c0), EC 3.1.3.1
   3 H2O + 7,8-Dihydroneopterin 3'-triphosphate → 3 Phosphate + 3 H+ + Dihydroneopterin  (cytosol)
   Genes: 2338 or 2948 or 2731 or 3489

15. 2-amino-4-hydroxy-6-(D-erythro-1,2,3-trihydroxypropyl)-7,8-dihydropteridine glycolaldehyde-lyase (rxn02504_c0), EC 4.1.2.25
   Dihydroneopterin ⇌ Glycolaldehyde + 6-hydroxymethyl dihydropterin  (cytosol)
   Genes: 720

16. ATP:2-amino-4-hydroxy-6-hydroxymethyl-7,8-dihydropteridine 6'-pyrophosphotransferase (rxn02503_c0), EC 2.7.6.3
   ATP + 6-hydroxymethyl dihydropterin → AMP + H+ + 2-Amino-4-hydroxy-6-hydroxymethyl-7-8-dihydropteridinediphosphate  (cytosol)
   Genes: 3572 or 721

17. 7-aminomethyl-7-carbaguanine:NADP+ oxidoreductase (rxn07436_c0), EC 1.7.1.13
   2 NADP + Base Q ⇌ 2 NADPH + 3 H+ + 7-Cyano-7-deazaguanine  (cytosol)
   Genes: 963

Genes: 3572, 721, 1789, 720, 1290, 3740, 1893, 3636, 2338, 2948, 2731, 3489, 826, 1667, 1929, 423, 2442, 963